A KEGG organism pathway
Organism: Desulfosporosinus acidiphilus (Prokaryotes > Bacteria > Clostridia > Desulfosporosinus) (part 4 of 7)
Projected from a reference pathway through KEGG orthologs, so not all of it need apply to this organism.

Reaction sequence 56:
Step 5: Shikimate <=> Shikimate 3-phosphate. ATP + Shikimate <=> ADP + Shikimate 3-phosphate (R02412, EC 2.7.1.71). Catalysed by shikimate kinase: Desaci_3373.
Step 6: Shikimate 3-phosphate <=> 5-O-(1-Carboxyvinyl)-3-phosphoshikimate. Phosphoenolpyruvate + Shikimate 3-phosphate <=> Orthophosphate + 5-O-(1-Carboxyvinyl)-3-phosphoshikimate (R03460, EC 2.5.1.19). Catalysed by 3-phosphoshikimate 1-carboxyvinyltransferase: Desaci_1808.
Step 7: 5-O-(1-Carboxyvinyl)-3-phosphoshikimate <=> Chorismate. 5-O-(1-Carboxyvinyl)-3-phosphoshikimate <=> Chorismate + Orthophosphate (R01714, EC 4.2.3.5). Catalysed by chorismate synthase: Desaci_3374.

Reaction sequence 57 (genes listed for only part of it):
Step 1: Sulfur-carrier protein <=> Adenylyl-[sulfur-carrier protein]. Sulfur-carrier protein + ATP <=> Adenylyl-[sulfur-carrier protein] + Diphosphate (R07459, EC 2.7.7.73). Catalysed by sulfur carrier protein ThiS adenylyltransferase: Desaci_2489.
Step 2: Adenylyl-[sulfur-carrier protein] <=> Thiocarboxy-[sulfur-carrier protein]. Reaction R07461. No gene is listed for this step.
Step 3: New starting compound: L-Tyrosine <=> Iminoglycine. L-Tyrosine + S-Adenosyl-L-methionine + Reduced acceptor <=> Iminoglycine + 4-Cresol + 5'-Deoxyadenosine + L-Methionine + Acceptor (R10246, EC 4.1.99.19). Catalysed by 2-iminoacetate synthase: Desaci_0303, Desaci_2488.
Step 4: 1-Deoxy-D-xylulose 5-phosphate + Iminoglycine + Thiocarboxy-[sulfur-carrier protein] <=> 2-[(2R,5Z)-2-Carboxy-4-methylthiazol-5(2H)-ylidene]ethyl phosphate. 1-Deoxy-D-xylulose 5-phosphate + Iminoglycine + Thiocarboxy-[sulfur-carrier protein] <=> 2-[(2R,5Z)-2-Carboxy-4-methylthiazol-5(2H)-ylidene]ethyl phosphate + Sulfur-carrier protein + 2 H2O (R10247, EC 2.8.1.10). Catalysed by thiazole synthase: Desaci_2487.
Step 5: 2-[(2R,5Z)-2-Carboxy-4-methylthiazol-5(2H)-ylidene]ethyl phosphate <=> 2-(2-Carboxy-4-methylthiazol-5-yl)ethyl phosphate. Reaction R09977. No gene is listed for this step.
Step 6: New starting compound: Aminoimidazole ribotide <=> 4-Amino-2-methyl-5-(phosphooxymethyl)pyrimidine. Aminoimidazole ribotide + S-Adenosyl-L-methionine <=> 4-Amino-2-methyl-5-(phosphooxymethyl)pyrimidine + 5'-Deoxyadenosine + L-Methionine + Formate + CO (R03472, EC 4.1.99.17). Catalysed by phosphomethylpyrimidine synthase: Desaci_2485.
Step 7: 4-Amino-2-methyl-5-(phosphooxymethyl)pyrimidine <=> 4-Amino-5-hydroxymethyl-2-methylpyrimidine diphosphate. Reaction R04509 (Desaci_2367), as in step 3 of reaction sequence 29.
Step 8: 4-Amino-5-hydroxymethyl-2-methylpyrimidine diphosphate + 2-(2-Carboxy-4-methylthiazol-5-yl)ethyl phosphate <=> Thiamin monophosphate. 4-Amino-5-hydroxymethyl-2-methylpyrimidine diphosphate + 2-(2-Carboxy-4-methylthiazol-5-yl)ethyl phosphate <=> Thiamin monophosphate + Diphosphate + CO2 (R10712, EC 2.5.1.3). Catalysed by thiamine-phosphate pyrophosphorylase: Desaci_2369, Desaci_2490.
Step 9: Thiamin monophosphate <=> Thiamin diphosphate. Reaction R00617. No gene is listed for this step.

Reaction sequence 58:
Step 1: L-Glutamine <=> Carbamoyl phosphate. 2 ATP + L-Glutamine + HCO3- + H2O <=> 2 ADP + Orthophosphate + L-Glutamate + Carbamoyl phosphate (R00575, EC 6.3.5.5). Catalysed by carbamoyl-phosphate synthase large subunit: Desaci_0533, Desaci_3716; carbamoyl-phosphate synthase small subunit: Desaci_0532, Desaci_3717.
Step 2: Carbamoyl phosphate <=> N-Carbamoyl-L-aspartate. Carbamoyl phosphate + L-Aspartate <=> Orthophosphate + N-Carbamoyl-L-aspartate (R01397, EC 2.1.3.2). Catalysed by aspartate carbamoyltransferase catalytic subunit: Desaci_3719.
Step 3: N-Carbamoyl-L-aspartate <=> (S)-Dihydroorotate. (S)-Dihydroorotate + H2O <=> N-Carbamoyl-L-aspartate (R01993, EC 3.5.2.3). Catalysed by dihydroorotase: Desaci_3718.
Step 4: (S)-Dihydroorotate <=> Orotate. (S)-Dihydroorotate + NAD+ <=> Orotate + H+ + NADH (R01869, EC 1.3.1.14). Catalysed by dihydroorotate dehydrogenase electron transfer subunit: Desaci_3715; dihydroorotate dehydrogenase (NAD+) catalytic subunit: Desaci_3714.
Step 5: Orotate + 5-Phospho-alpha-D-ribose 1-diphosphate <=> Orotidine 5'-phosphate. Orotidine 5'-phosphate + Diphosphate <=> Orotate + 5-Phospho-alpha-D-ribose 1-diphosphate (R01870, EC 2.4.2.10). Catalysed by orotate phosphoribosyltransferase: Desaci_3712.
Step 6: Orotidine 5'-phosphate <=> UMP. Orotidine 5'-phosphate <=> UMP + CO2 (R00965, EC 4.1.1.23). Catalysed by orotidine-5'-phosphate decarboxylase: Desaci_3713.

Reaction sequence 59 (genes listed for only part of it):
Step 1: Malonyl-[acyl-carrier protein] <=> Malonyl-[acp] methyl ester. Reaction R09543. No gene is listed for this step.
Step 2: Malonyl-[acp] methyl ester <=> 3-Ketoglutaryl-[acp] methyl ester. Malonyl-[acp] methyl ester + Malonyl-[acyl-carrier protein] <=> 3-Ketoglutaryl-[acp] methyl ester + CO2 + Acyl-carrier protein (R10115, EC 2.3.1.179). Catalysed by 3-oxoacyl-[acyl-carrier-protein] synthase II: Desaci_3652.
Step 3: 3-Ketoglutaryl-[acp] methyl ester <=> 3-Hydroxyglutaryl-[acp] methyl ester. 3-Ketoglutaryl-[acp] methyl ester + NADPH + H+ <=> 3-Hydroxyglutaryl-[acp] methyl ester + NADP+ (R10116, EC 1.1.1.100). Catalysed by 3-oxoacyl-[acyl-carrier protein] reductase: Desaci_2370, Desaci_2606, Desaci_2711, Desaci_2719, Desaci_3655.
Step 4: 3-Hydroxyglutaryl-[acp] methyl ester <=> Enoylglutaryl-[acp] methyl ester. 3-Hydroxyglutaryl-[acp] methyl ester <=> Enoylglutaryl-[acp] methyl ester + H2O (R10117, EC 4.2.1.59). Catalysed by 3-hydroxyacyl-[acyl-carrier-protein] dehydratase: Desaci_4615.
Step 5: Enoylglutaryl-[acp] methyl ester <=> Glutaryl-[acp] methyl ester. Reaction R10118. No gene is listed for this step.
Step 6: Glutaryl-[acp] methyl ester <=> 3-Ketopimeloyl-[acp] methyl ester. Glutaryl-[acp] methyl ester + Malonyl-[acyl-carrier protein] <=> 3-Ketopimeloyl-[acp] methyl ester + CO2 + Acyl-carrier protein (R10119, EC 2.3.1.179). Catalysed by 3-oxoacyl-[acyl-carrier-protein] synthase II: Desaci_3652.
Step 7: 3-Ketopimeloyl-[acp] methyl ester <=> 3-Hydroxypimeloyl-[acp] methyl ester. 3-Ketopimeloyl-[acp] methyl ester + NADPH + H+ <=> 3-Hydroxypimeloyl-[acp] methyl ester + NADP+ (R10120, EC 1.1.1.100). Catalysed by 3-oxoacyl-[acyl-carrier protein] reductase: Desaci_2370, Desaci_2606, Desaci_2711, Desaci_2719, Desaci_3655.
Step 8: 3-Hydroxypimeloyl-[acp] methyl ester <=> Enoylpimeloyl-[acp] methyl ester. 3-Hydroxypimeloyl-[acp] methyl ester <=> Enoylpimeloyl-[acp] methyl ester + H2O (R10121, EC 4.2.1.59). Catalysed by 3-hydroxyacyl-[acyl-carrier-protein] dehydratase: Desaci_4615.
Step 9: Enoylpimeloyl-[acp] methyl ester <=> Pimeloyl-[acyl-carrier protein] methyl ester. Reaction R10122. No gene is listed for this step.
Step 10: Pimeloyl-[acyl-carrier protein] methyl ester <=> Pimeloyl-[acyl-carrier protein]. Reaction R09725. No gene is listed for this step.

Reaction sequence 60:
Step 1: UDP <=> dUDP. Reaction R02018 (Desaci_0176), as in step 7 of reaction sequence 50.
Step 2: dUDP <=> dUTP. Reaction R02331 (Desaci_0078), as in step 8 of reaction sequence 50.
Step 3: dUTP <=> dUMP. dUTP + H2O <=> dUMP + Diphosphate (R02100, EC 3.6.1.23). Catalysed by dUTP diphosphatase: Desaci_3534.
Step 4: dUMP <=> dTMP. 5,10-Methylenetetrahydrofolate + dUMP + NADPH + H+ <=> Tetrahydrofolate + dTMP + NADP+ (R06613, EC 2.1.1.148). Catalysed by thymidylate synthase (FAD): Desaci_0471.
Step 5: dTMP <=> dTDP. ATP + dTMP <=> ADP + dTDP (R02094, EC 2.7.4.9). Catalysed by dTMP kinase: Desaci_3111.
Step 6: dTDP <=> dTTP. ATP + dTDP <=> ADP + dTTP (R02093, EC 2.7.4.6). Catalysed by nucleoside-diphosphate kinase: Desaci_0078.

Reaction sequence 61 (genes listed for only part of it):
Step 1: Methylamine <=> 2-(Methylthio)ethanesulfonate. Reaction R09998. No gene is listed for this step.
Step 2: New starting compound: Dimethylamine <=> 2-(Methylthio)ethanesulfonate. Reaction R09999. No gene is listed for this step.
Step 3: New starting compound: Trimethylamine <=> 2-(Methylthio)ethanesulfonate. Trimethylamine + Coenzyme M <=> 2-(Methylthio)ethanesulfonate + Dimethylamine (R09124, EC 2.1.1.247, 2.1.1.250). Catalysed by trimethylamine corrinoid protein: Desaci_2835.
Step 4: 2-(Methylthio)ethanesulfonate + Coenzyme B <=> Methane + Coenzyme M 7-mercaptoheptanoylthreonine-phosphate heterodisulfide. Reaction R04541. No gene is listed for this step.
Step 5: Coenzyme M 7-mercaptoheptanoylthreonine-phosphate heterodisulfide <=> Coenzyme B. Coenzyme B + Coenzyme M + 2 Oxidized ferredoxin <=> Coenzyme M 7-mercaptoheptanoylthreonine-phosphate heterodisulfide + 2 Reduced ferredoxin + 2 H+ (R11931, EC 1.8.7.3). Catalysed by heterodisulfide reductase subunit A2: Desaci_2523, Desaci_2630; heterodisulfide reductase subunit B2: Desaci_2522; heterodisulfide reductase subunit C2: Desaci_2521. Alternatively: Coenzyme B + Coenzyme M + 2 Coenzyme F420 + 2 Reduced ferredoxin + 2 H+ <=> Coenzyme M 7-mercaptoheptanoylthreonine-phosphate heterodisulfide + 2 Reduced coenzyme F420 + 2 Oxidized ferredoxin (R11928, EC 1.8.98.4). Catalysed by heterodisulfide reductase subunit A2: Desaci_2523, Desaci_2630; heterodisulfide reductase subunit B2: Desaci_2522; heterodisulfide reductase subunit C2: Desaci_2521. Alternatively: Coenzyme B + Coenzyme M + 2 Reduced ferredoxin + 2 H+ <=> Coenzyme M 7-mercaptoheptanoylthreonine-phosphate heterodisulfide + 2 Oxidized ferredoxin + 2 Hydrogen (R11943, EC 1.8.98.5). Catalysed by heterodisulfide reductase subunit A2: Desaci_2523, Desaci_2630; heterodisulfide reductase subunit B2: Desaci_2522; heterodisulfide reductase subunit C2: Desaci_2521; F420-non-reducing hydrogenase iron-sulfur subunit: Desaci_2524, Desaci_2629. Alternatively: Coenzyme B + Coenzyme M + 2 Reduced ferredoxin + 2 CO2 + 2 H+ <=> Coenzyme M 7-mercaptoheptanoylthreonine-phosphate heterodisulfide + 2 Oxidized ferredoxin + 2 Formate (R11944, EC 1.8.98.6). Catalysed by formate dehydrogenase (coenzyme F420) beta subunit: Desaci_2628; heterodisulfide reductase subunit A2: Desaci_2523, Desaci_2630; heterodisulfide reductase subunit B2: Desaci_2522; heterodisulfide reductase subunit C2: Desaci_2521; F420-non-reducing hydrogenase iron-sulfur subunit: Desaci_2524, Desaci_2629.

Reaction sequence 62 (genes listed for only part of it):
Step 1: L-Leucine <=> 4-Methyl-2-oxopentanoate. L-Leucine + 2-Oxoglutarate <=> 4-Methyl-2-oxopentanoate + L-Glutamate (R01090, EC 2.6.1.42). Catalysed by branched-chain amino acid aminotransferase: Desaci_3255.
Step 2: 4-Methyl-2-oxopentanoate + Enzyme N6-(lipoyl)lysine => [Dihydrolipoyllysine-residue (2-methylpropanoyl)transferase] S-(3-methylbutanoyl)dihydrolipoyllysine. Reaction R07601 then R07602. No gene is listed for this step.
Step 3: [Dihydrolipoyllysine-residue (2-methylpropanoyl)transferase] S-(3-methylbutanoyl)dihydrolipoyllysine <=> 3-Methylbutanoyl-CoA + Enzyme N6-(dihydrolipoyl)lysine. Reaction R04097. No gene is listed for this step.
Step 4: Enzyme N6-(dihydrolipoyl)lysine <=> Enzyme N6-(lipoyl)lysine. Reaction R07618 (Desaci_3767), as in step 4 of reaction sequence 27.
Step 5: From the product of step 3: 3-Methylbutanoyl-CoA <=> 3-Methylcrotonyl-CoA. 3-Methylbutanoyl-CoA + FAD <=> 3-Methylcrotonyl-CoA + FADH2 (R04095, EC 1.3.8.7). Catalysed by acyl-CoA dehydrogenase: Desaci_1053.
Step 6: 3-Methylcrotonyl-CoA <=> 3-Methylglutaconyl-CoA. Reaction R04138. No gene is listed for this step.
Step 7: 3-Methylglutaconyl-CoA <=> (S)-3-Hydroxy-3-methylglutaryl-CoA. (S)-3-Hydroxy-3-methylglutaryl-CoA <=> 3-Methylglutaconyl-CoA + H2O (R02085, EC 4.2.1.18). Catalysed by methylglutaconyl-CoA hydratase: Desaci_2149.
Step 8: (S)-3-Hydroxy-3-methylglutaryl-CoA <=> Acetoacetate. Reaction R01360. No gene is listed for this step.

Reaction sequence 63 (genes listed for only part of it):
Step 1: GTP <=> (8S)-3',8-Cyclo-7,8-dihydroguanosine 5'-triphosphate. GTP + S-Adenosyl-L-methionine + Reduced acceptor <=> (8S)-3',8-Cyclo-7,8-dihydroguanosine 5'-triphosphate + 5'-Deoxyadenosine + L-Methionine + Acceptor (R09394, EC 4.1.99.22). Catalysed by GTP 3',8-cyclase: Desaci_0780.
Step 2: (8S)-3',8-Cyclo-7,8-dihydroguanosine 5'-triphosphate <=> Precursor Z. (8S)-3',8-Cyclo-7,8-dihydroguanosine 5'-triphosphate + H2O <=> Precursor Z + Diphosphate (R11372, EC 4.6.1.17). Catalysed by cyclic pyranopterin monophosphate synthase: Desaci_0781.
Step 3: Precursor Z <=> Molybdopterin. Reaction R09395. No gene is listed for this step.
Step 4: Molybdopterin <=> Adenylated molybdopterin. ATP + Molybdopterin <=> Diphosphate + Adenylated molybdopterin (R09726, EC 2.7.7.75). Catalysed by molybdopterin adenylyltransferase: Desaci_0783.
Step 5: Adenylated molybdopterin <=> Molybdoenzyme molybdenum cofactor. Adenylated molybdopterin + Molybdate <=> Molybdoenzyme molybdenum cofactor + AMP + H2O (R09735, EC 2.10.1.1). Catalysed by molybdopterin molybdotransferase: Desaci_3787.

Reaction sequence 64 (genes listed for only part of it):
Step 1: UDP-N-acetyl-alpha-D-glucosamine <=> UDP-N-acetyl-2-amino-2-deoxy-D-glucuronate. UDP-N-acetyl-alpha-D-glucosamine + 2 NAD+ + H2O <=> UDP-N-acetyl-2-amino-2-deoxy-D-glucuronate + 2 NADH + 2 H+ (R00421, EC 1.1.1.136). Catalysed by UDP-N-acetyl-D-glucosamine dehydrogenase: Desaci_4449.
Step 2: UDP-N-acetyl-2-amino-2-deoxy-D-glucuronate <=> UDP-2-acetamido-2-deoxy-alpha-D-ribo-hex-3-uluronate. UDP-N-acetyl-2-amino-2-deoxy-D-glucuronate + NAD+ <=> UDP-2-acetamido-2-deoxy-alpha-D-ribo-hex-3-uluronate + NADH + H+ (R10140, EC 1.1.1.335). Catalysed by UDP-N-acetyl-2-amino-2-deoxyglucuronate dehydrogenase: Desaci_4448.
Step 3: UDP-2-acetamido-2-deoxy-alpha-D-ribo-hex-3-uluronate <=> UDP-2-acetamido-3-amino-2,3-dideoxy-alpha-D-glucuronate. UDP-2-acetamido-2-deoxy-alpha-D-ribo-hex-3-uluronate + L-Glutamate <=> UDP-2-acetamido-3-amino-2,3-dideoxy-alpha-D-glucuronate + 2-Oxoglutarate (R10141, EC 2.6.1.98). Catalysed by UDP-2-acetamido-2-deoxy-ribo-hexuluronate aminotransferase: Desaci_0952.
Step 4: UDP-2-acetamido-3-amino-2,3-dideoxy-alpha-D-glucuronate <=> UDP-2,3-diacetamido-2,3-dideoxy-alpha-D-glucuronate. Reaction R10100. No gene is listed for this step.
Step 5: UDP-2,3-diacetamido-2,3-dideoxy-alpha-D-glucuronate <=> UDP-2,3-diacetamido-2,3-dideoxy-alpha-D-mannuronate (R09600, EC 5.1.3.23). Catalysed by UDP-GlcNAc3NAcA epimerase: Desaci_4441.

Reaction sequence 65:
Step 1: Chorismate <=> Prephenate (R01715, EC 5.4.99.5). Catalysed by chorismate mutase: Desaci_1804; chorismate mutase: Desaci_1833.
Step 2: Prephenate <=> Phenylpyruvate. Prephenate <=> Phenylpyruvate + H2O + CO2 (R01373, EC 4.2.1.51). Catalysed by prephenate dehydratase: Desaci_1136, Desaci_3152.
Step 3: Phenylpyruvate <=> L-Phenylalanine. L-Phenylalanine + 2-Oxoglutarate <=> Phenylpyruvate + L-Glutamate (R00694, EC 2.6.1.1, 2.6.1.9). Catalysed by histidinol-phosphate aminotransferase: Desaci_0930; aspartate aminotransferase: Desaci_2207.

Reaction sequence 66:
Step 1: Chorismate <=> Prephenate. Reaction R01715 (Desaci_1804, Desaci_1833), as in step 1 of reaction sequence 65.
Step 2: Prephenate <=> 3-(4-Hydroxyphenyl)pyruvate. Prephenate + NAD+ <=> 3-(4-Hydroxyphenyl)pyruvate + CO2 + NADH + H+ (R01728, EC 1.3.1.12). Catalysed by prephenate dehydrogenase: Desaci_1807.
Step 3: 3-(4-Hydroxyphenyl)pyruvate <=> L-Tyrosine. L-Tyrosine + 2-Oxoglutarate <=> 3-(4-Hydroxyphenyl)pyruvate + L-Glutamate (R00734, EC 2.6.1.1, 2.6.1.9). Catalysed by histidinol-phosphate aminotransferase: Desaci_0930; aspartate aminotransferase: Desaci_2207.

Reaction sequence 67:
Step 1: Dimethylallyl diphosphate + Isopentenyl diphosphate <=> Geranyl diphosphate. Dimethylallyl diphosphate + Isopentenyl diphosphate <=> Diphosphate + Geranyl diphosphate (R01658, EC 2.5.1.1). Catalysed by geranylgeranyl diphosphate synthase, type II: Desaci_3335.
Step 2: Geranyl diphosphate + Isopentenyl diphosphate <=> trans,trans-Farnesyl diphosphate. Geranyl diphosphate + Isopentenyl diphosphate <=> Diphosphate + trans,trans-Farnesyl diphosphate (R02003, EC 2.5.1.10). Catalysed by geranylgeranyl diphosphate synthase, type II: Desaci_3335.
Step 3: trans,trans-Farnesyl diphosphate + Isopentenyl diphosphate <=> Geranylgeranyl diphosphate. trans,trans-Farnesyl diphosphate + Isopentenyl diphosphate <=> Diphosphate + Geranylgeranyl diphosphate (R02061, EC 2.5.1.29). Catalysed by geranylgeranyl diphosphate synthase, type II: Desaci_3335.

Reaction sequence 68 (genes listed for only part of it):
Step 1: L-Arginine <=> Agmatine. L-Arginine <=> Agmatine + CO2 (R00566, EC 4.1.1.19). Catalysed by arginine decarboxylase: Desaci_0030, Desaci_0146.
Step 2: Agmatine <=> Putrescine. Reaction R01157. No gene is listed for this step.
Step 3: New starting compound: S-Adenosyl-L-methionine <=> S-Adenosylmethioninamine. S-Adenosyl-L-methionine + H+ <=> S-Adenosylmethioninamine + CO2 (R00178, EC 4.1.1.50). Catalysed by S-adenosylmethionine decarboxylase: Desaci_1919.
Step 4: S-Adenosylmethioninamine + Putrescine <=> Spermidine. S-Adenosylmethioninamine + Putrescine <=> 5'-Methylthioadenosine + Spermidine (R01920, EC 2.5.1.16). Catalysed by spermidine synthase: Desaci_0147.

Reaction sequence 69 (genes listed for only part of it):
Step 1: Pyruvate <=> (R)-2-Methylmalate. Reaction R07399. No gene is listed for this step.
Step 2: (R)-2-Methylmalate <=> 2-Methylmaleate. (R)-2-Methylmalate <=> 2-Methylmaleate + H2O (R03896, EC 4.2.1.35). Catalysed by 3-isopropylmalate/(R)-2-methylmalate dehydratase large subunit: Desaci_3251; 3-isopropylmalate/(R)-2-methylmalate dehydratase small subunit: Desaci_3250.
Step 3: 2-Methylmaleate <=> D-erythro-3-Methylmalate. 2-Methylmaleate + H2O <=> D-erythro-3-Methylmalate (R03898, EC 4.2.1.35). Catalysed by 3-isopropylmalate/(R)-2-methylmalate dehydratase large subunit: Desaci_3251; 3-isopropylmalate/(R)-2-methylmalate dehydratase small subunit: Desaci_3250.
Step 4: D-erythro-3-Methylmalate <=> 2-Oxobutanoate. 2-Oxobutanoate + CO2 + NADH + H+ <=> D-erythro-3-Methylmalate + NAD+ (R00994, EC 1.1.1.85). Catalysed by 3-isopropylmalate dehydrogenase: Desaci_3249.

Reaction sequence 70 (genes listed for only part of it):
Step 1: Chorismate <=> 3-[(1-Carboxyvinyl)oxy]benzoate. Chorismate <=> 3-[(1-Carboxyvinyl)oxy]benzoate + H2O (R10666, EC 4.2.1.151). Catalysed by chorismate dehydratase: Desaci_3157.
Step 2: 3-[(1-Carboxyvinyl)oxy]benzoate <=> 6-Amino-6-deoxyfutalosine. S-Adenosyl-L-methionine + 3-[(1-Carboxyvinyl)oxy]benzoate + H2O <=> 6-Amino-6-deoxyfutalosine + L-Methionine + HCO3- (R10667, EC 2.5.1.120). Catalysed by aminodeoxyfutalosine synthase: Desaci_1904, Desaci_1922.
Step 3: 6-Amino-6-deoxyfutalosine <=> Dehypoxanthine futalosine. Reaction R10668. No gene is listed for this step.
Step 4: Dehypoxanthine futalosine <=> Cyclic dehypoxanthine futalosine. Dehypoxanthine futalosine + S-Adenosyl-L-methionine <=> Cyclic dehypoxanthine futalosine + 5'-Deoxyadenosine + L-Methionine (R08588, EC 1.21.98.1). Catalysed by cyclic dehypoxanthinyl futalosine synthase: Desaci_1923.
Step 5: Cyclic dehypoxanthine futalosine <=> 1,4-Dihydroxy-6-naphthoate. Reaction R08589. No gene is listed for this step.

Reaction sequence 71 (genes listed for only part of it):
Step 1: GMP <=> Guanosine. GMP + H2O <=> Guanosine + Orthophosphate (R01227, EC 3.1.3.5). Catalysed by 5'/3'-nucleotidase: Desaci_3065; 2',3'-cyclic-nucleotide 2'-phosphodiesterase / 3'-nucleotidase / 5'-nucleotidase: Desaci_2887.
Step 2: Guanosine <=> Guanine. Guanosine + Orthophosphate <=> Guanine + alpha-D-Ribose 1-phosphate (R02147, EC 2.4.2.1). Catalysed by purine-nucleoside phosphorylase: Desaci_2372; purine-nucleoside/S-methyl-5'-thioadenosine phosphorylase / adenosine deaminase: Desaci_3745.
Step 3: Guanine <=> Xanthine. Reaction R01676. No gene is listed for this step.
Step 4: Xanthine <=> Urate. Reaction R02103 (Desaci_2041, Desaci_2042, Desaci_2043), as in step 7 of reaction sequence 10.

Reaction sequence 72 (genes listed for only part of it):
Step 1: Decaprenol phosphate + UDP-N-acetyl-D-glucosamine <=> GlcNAc-pyrophosphoryldecaprenol. UDP-N-acetyl-D-glucosamine + Decaprenol phosphate <=> UMP + GlcNAc-pyrophosphoryldecaprenol (R12075, EC 2.7.8.35). Catalysed by UDP-GlcNAc:undecaprenyl-phosphate/decaprenyl-phosphate GlcNAc-1-phosphate transferase: Desaci_1762.
Step 2: GlcNAc-pyrophosphoryldecaprenol + dTDP-L-rhamnose <=> Rhamnosyl-N-acetyl-glucosaminyl-decaprenyl diphosphate. Reaction R12077. No gene is listed for this step.
Step 3: Rhamnosyl-N-acetyl-glucosaminyl-decaprenyl diphosphate + UDP-alpha-D-galactofuranose <=> Glycolipid 3. UDP-alpha-D-galactofuranose + Rhamnosyl-N-acetyl-glucosaminyl-decaprenyl diphosphate <=> UDP + Glycolipid 3 (R12078, EC 2.4.1.287). Catalysed by rhamnopyranosyl-N-acetylglucosaminyl-diphospho-decaprenol beta-1,3/1,4-galactofuranosyltransferase: Desaci_4278.
Step 4: Glycolipid 3 <=> Glycolipid 4. UDP-alpha-D-galactofuranose + Glycolipid 3 <=> UDP + Glycolipid 4 (R12079, EC 2.4.1.287). Catalysed by rhamnopyranosyl-N-acetylglucosaminyl-diphospho-decaprenol beta-1,3/1,4-galactofuranosyltransferase: Desaci_4278.
Step 5: Glycolipid 4 <=> Glycolipid 5. Reaction R12080. No gene is listed for this step.

Reaction sequence 73 (genes listed for only part of it):
Step 1: L-Methionine <=> S-Adenosyl-L-methionine. Orthophosphate + Diphosphate + S-Adenosyl-L-methionine <=> ATP + L-Methionine + H2O (R00177, EC 2.5.1.6). Catalysed by S-adenosylmethionine synthetase: Desaci_3694.
Step 2: S-Adenosyl-L-methionine <=> S-Adenosyl-L-homocysteine. Reaction R04858. No gene is listed for this step.
Step 3: S-Adenosyl-L-homocysteine <=> L-Homocysteine. S-Adenosyl-L-homocysteine + H2O <=> Adenosine + L-Homocysteine (R00192, EC 3.13.2.1). Catalysed by adenosylhomocysteinase: Desaci_2290.
Step 4: L-Serine + L-Homocysteine <=> L-Cystathionine. Reaction R01290. No gene is listed for this step.

Reaction sequence 74 (genes listed for only part of it):
Step 1: Triacylglycerol <=> 1,2-Diacyl-sn-glycerol. Triacylglycerol + H2O <=> 1,2-Diacyl-sn-glycerol + Fatty acid (R02250, EC 3.1.1.3). Catalysed by triacylglycerol lipase: Desaci_1604.
Step 2: 1,2-Diacyl-sn-glycerol <=> 1-Acylglycerol. 1,2-Diacyl-sn-glycerol + H2O <=> 1-Acylglycerol + Fatty acid (R02687, EC 3.1.1.3). Catalysed by triacylglycerol lipase: Desaci_1604.
Step 3: 1-Acylglycerol <=> Glycerol. Reaction R01351. No gene is listed for this step.

Reaction sequence 75 (genes listed for only part of it):
Step 1: Propanoyl-CoA <=> (S)-Methylmalonyl-CoA. Reaction R01859. No gene is listed for this step.
Step 2: (S)-Methylmalonyl-CoA <=> (R)-Methylmalonyl-CoA. (R)-Methylmalonyl-CoA <=> (S)-Methylmalonyl-CoA (R02765, EC 5.1.99.1). Catalysed by methylmalonyl-CoA/ethylmalonyl-CoA epimerase: Desaci_1894.
Step 3: (R)-Methylmalonyl-CoA <=> Succinyl-CoA (R00833, EC 5.4.99.2). Catalysed by methylmalonyl-CoA mutase, N-terminal domain: Desaci_1892, Desaci_2814; methylmalonyl-CoA mutase, C-terminal domain: Desaci_1893, Desaci_2813.

Reaction sequence 76:
Step 1: Starch <=> D-Glucose 1-phosphate. Starch + Orthophosphate <=> Amylose + D-Glucose 1-phosphate (R02111, EC 2.4.1.1). Catalysed by glycogen phosphorylase: Desaci_0648, Desaci_0985.
Step 2: D-Glucose 1-phosphate <=> D-Glucose 6-phosphate (R08639, EC 5.4.2.2). Catalysed by phosphoglucomutase: Desaci_2994.

Further reactions:
  7,9,12-Octaketide intermediate 3 <=> Octaketide bicyclic intermediate. 7,9,12-Octaketide intermediate 3 <=> Octaketide bicyclic intermediate + H2O (R09305, EC 4.-.-.-). Catalysed by cyclase: Desaci_0437.
  4-Hydroxybutyryl-CoA <=> Crotonoyl-CoA. 4-Hydroxybutyryl-CoA <=> Crotonoyl-CoA + H2O (R10782, EC 4.2.1.120). Catalysed by 4-hydroxybutyryl-CoA dehydratase / vinylacetyl-CoA-Delta-isomerase: Desaci_1066, Desaci_1680.
  2-Hydroxymuconate <=> gamma-Oxalocrotonate (R03966, EC 5.3.2.6). Catalysed by 4-oxalocrotonate tautomerase: Desaci_0729, Desaci_1711.
  Acetaldehyde <=> Acetyl-CoA. Acetaldehyde + CoA + NAD+ <=> Acetyl-CoA + NADH + H+ (R00228, EC 1.2.1.10). Catalysed by acetaldehyde dehydrogenase (acetylating): Desaci_1569, Desaci_1582.
  2-Hydroxy-5-methyl-cis,cis-muconate <=> 2-Oxo-5-methyl-cis-muconate (R05389, EC 5.3.2.6). Catalysed by 4-oxalocrotonate tautomerase: Desaci_0729, Desaci_1711.
  3-Oxo-OPC8-CoA <=> OPC6-CoA. OPC6-CoA + Acetyl-CoA <=> CoA + 3-Oxo-OPC8-CoA (R07891, EC 2.3.1.16). Catalysed by acetyl-CoA acyltransferase: Desaci_0707, Desaci_1191, Desaci_2229, Desaci_2342.
  3-Oxo-OPC6-CoA <=> OPC4-CoA. OPC4-CoA + Acetyl-CoA <=> CoA + 3-Oxo-OPC6-CoA (R07895, EC 2.3.1.16). Catalysed by acetyl-CoA acyltransferase: Desaci_0707, Desaci_1191, Desaci_2229, Desaci_2342.
  3-Oxo-OPC4-CoA <=> (+)-7-Isojasmonic acid CoA. (+)-7-Isojasmonic acid CoA + Acetyl-CoA <=> CoA + 3-Oxo-OPC4-CoA (R07899, EC 2.3.1.16). Catalysed by acetyl-CoA acyltransferase: Desaci_0707, Desaci_1191, Desaci_2229, Desaci_2342.
  2-Oxoglutarate + Acetyl-CoA <=> (R)-2-Hydroxybutane-1,2,4-tricarboxylate. Acetyl-CoA + H2O + 2-Oxoglutarate <=> (R)-2-Hydroxybutane-1,2,4-tricarboxylate + CoA (R00271, EC 2.3.3.14). Catalysed by homocitrate synthase NifV: Desaci_1215, Desaci_4028.
  (R)-3-Hydroxybutanoyl-CoA <=> Crotonoyl-CoA. (R)-3-Hydroxybutanoyl-CoA <=> Crotonoyl-CoA + H2O (R03027, EC 4.2.1.55). Catalysed by 3-hydroxybutyryl-CoA dehydratase: Desaci_2718.
  (2S)-Ethylmalonyl-CoA <=> (2R)-Ethylmalonyl-CoA (R09979, EC 5.1.99.1). Catalysed by methylmalonyl-CoA/ethylmalonyl-CoA epimerase: Desaci_1894.
  2-Oxoglutarate <=> L-Glutamate. L-Glutamate + NADP+ + H2O <=> 2-Oxoglutarate + Ammonia + NADPH + H+ (R00248, EC 1.4.1.13, 1.4.1.4). Catalysed by glutamate dehydrogenase (NADP+): Desaci_2687; glutamate synthase (NADPH) large chain: Desaci_0741; glutamate synthase (NADPH) small chain: Desaci_0742, Desaci_3340.
  L-Glutamate <=> L-threo-3-Methylaspartate. L-threo-3-Methylaspartate <=> L-Glutamate (R00262, EC 5.4.99.1). Catalysed by methylaspartate mutase sigma subunit: Desaci_4376; methylaspartate mutase epsilon subunit: Desaci_4374.
  L-threo-3-Methylaspartate <=> Mesaconate. L-threo-3-Methylaspartate <=> Mesaconate + Ammonia (R03696, EC 4.3.1.2). Catalysed by methylaspartate ammonia-lyase: Desaci_4373.
  5'-Methylthioadenosine <=> S-Methyl-5-thio-D-ribose 1-phosphate. 5'-Methylthioadenosine + Orthophosphate <=> Adenine + S-Methyl-5-thio-D-ribose 1-phosphate (R01402, EC 2.4.2.28). Catalysed by purine-nucleoside/S-methyl-5'-thioadenosine phosphorylase / adenosine deaminase: Desaci_3745.
  S-Methyl-5-thio-D-ribose 1-phosphate <=> S-Methyl-5-thio-D-ribulose 1-phosphate (R04420, EC 5.3.1.23). Catalysed by methylthioribose-1-phosphate isomerase: Desaci_3646.
  trans-Anhydromevalonate 5-phosphate <=> Isopentenyl phosphate. trans-Anhydromevalonate 5-phosphate <=> Isopentenyl phosphate + CO2 (R12895, EC 4.1.1.126). Catalysed by flavin prenyltransferase: Desaci_2038.
  5-Aminopentanoate <=> 5-Oxopentanoate. 5-Aminopentanoate + 2-Oxoglutarate <=> 5-Oxopentanoate + L-Glutamate (R02274, EC 2.6.1.48). Catalysed by 4-aminobutyrate aminotransferase / (S)-3-amino-2-methylpropionate transaminase / 5-aminovalerate transaminase: Desaci_2688.
  1,4-Dihydroxy-2-naphthoyl-CoA <=> 1,4-Dihydroxy-2-naphthoate. 1,4-Dihydroxy-2-naphthoyl-CoA + H2O <=> 1,4-Dihydroxy-2-naphthoate + CoA (R07262, EC 3.1.2.28). Catalysed by 1,4-dihydroxy-2-naphthoyl-CoA hydrolase: Desaci_2344.
  L-Lysine <=> D-Lysine (R00460, EC 5.1.1.10). Catalysed by amino-acid racemase: Desaci_2417.
  L-2-Aminoadipate <=> 2-Oxoadipate. L-2-Aminoadipate + 2-Oxoglutarate <=> 2-Oxoadipate + L-Glutamate (R01939, EC 2.6.1.39). Catalysed by 2-aminoadipate transaminase: Desaci_2194, Desaci_2416.
  Glycine <=> L-Serine. 5,10-Methylenetetrahydrofolate + Glycine + H2O <=> Tetrahydrofolate + L-Serine (R00945, EC 2.1.2.1). Catalysed by glycine hydroxymethyltransferase: Desaci_4637.
  Hydroxypyruvate <=> D-Glycerate. D-Glycerate + NAD+ <=> Hydroxypyruvate + NADH + H+ (R01388, EC 1.1.1.26). Catalysed by glyoxylate reductase: Desaci_0965.
  D-Glycerate <=> 2-Phospho-D-glycerate. D-Glycerate + ATP <=> 2-Phospho-D-glycerate + ADP (R08572, EC 2.7.1.165). Catalysed by glycerate 2-kinase: Desaci_3199.
  alpha-D-Glucose 6-phosphate <=> beta-D-Glucose 6-phosphate (R02739, EC 5.3.1.9). Catalysed by glucose-6-phosphate isomerase: Desaci_3086.
  Uroporphyrinogen III <=> Coproporphyrinogen III. Uroporphyrinogen III <=> Coproporphyrinogen III + 4 CO2 (R03197, EC 4.1.1.37). Catalysed by uroporphyrinogen decarboxylase: Desaci_1012.
  2-Phosphoglycolate <=> Glycolate. 2-Phosphoglycolate + H2O <=> Glycolate + Orthophosphate (R01334, EC 3.1.3.18). Catalysed by phosphoglycolate phosphatase: Desaci_1784, Desaci_1813, Desaci_2131.
  Glycolate + Oxygen <=> Glyoxylate + Hydrogen peroxide (R00475, EC 1.1.3.15). Catalysed by glycolate dehydrogenase FAD-linked subunit: Desaci_0222, Desaci_0223, Desaci_0969, Desaci_1795; glycolate dehydrogenase iron-sulfur subunit: Desaci_0221, Desaci_0970, Desaci_1796.
  Glyoxylate + L-Glutamate <=> 2-Oxoglutarate + Glycine. Glycine + 2-Oxoglutarate <=> Glyoxylate + L-Glutamate (R00372, EC 2.6.1.-). Catalysed by 2-aminoadipate transaminase: Desaci_2194, Desaci_2416.
  Glyoxylate <=> Glycine. L-Alanine + Glyoxylate <=> Pyruvate + Glycine (R00369, EC 2.6.1.-). Catalysed by 2-aminoadipate transaminase: Desaci_2194, Desaci_2416.
  Uridine <=> alpha-D-Ribose 1-phosphate. Uridine + Orthophosphate <=> Uracil + alpha-D-Ribose 1-phosphate (R01876, EC 2.4.2.2). Catalysed by pyrimidine-nucleoside phosphorylase: Desaci_3310.
  D-Ribulose 1-phosphate <=> Glycerone phosphate. D-Ribulose 1-phosphate <=> Glycerone phosphate + Glycolaldehyde (R12696, EC 4.1.2.17). Catalysed by L-fuculose-phosphate aldolase: Desaci_2289.
  1,4-Dihydroxy-2-naphthoate + all-trans-Polyprenyl diphosphate <=> Demethylmenaquinol. all-trans-Polyprenyl diphosphate + 1,4-Dihydroxy-2-naphthoate <=> Demethylmenaquinol + Diphosphate + CO2 (R10757, EC 2.5.1.74). Catalysed by 1,4-dihydroxy-2-naphthoate polyprenyltransferase: Desaci_1674.
  Demethylmenaquinol <=> Menaquinol. Demethylmenaquinol + S-Adenosyl-L-methionine <=> Menaquinol + S-Adenosyl-L-homocysteine (R09736, EC 2.1.1.163). Catalysed by demethylmenaquinone methyltransferase / 2-methoxy-6-polyprenyl-1,4-benzoquinol methylase: Desaci_3169.
  4-Hydroxybenzoate + all-trans-Polyprenyl diphosphate <=> 4-Hydroxy-3-polyprenylbenzoate. all-trans-Polyprenyl diphosphate + 4-Hydroxybenzoate <=> 4-Hydroxy-3-polyprenylbenzoate + Diphosphate (R05000, EC 2.5.1.39). Catalysed by 4-hydroxybenzoate polyprenyltransferase: Desaci_1921.
  4-Hydroxy-3-polyprenylbenzoate <=> 2-Polyprenylphenol. 2-Polyprenylphenol + CO2 <=> 4-Hydroxy-3-polyprenylbenzoate (R04985, EC 4.1.1.98). Catalysed by flavin prenyltransferase: Desaci_2038.

The pathway described above: Metabolic pathways - Desulfosporosinus acidiphilus
KEGG pathway dai01100
